Cardiolipin Biosynthesis CL(10:0/i-15:0/16:0/i-21:0) (PW183095)

Organism: Homo sapiens
Category: Metabolic

Summary
Cardiolipin (CL) is an important component of the inner mitochondrial membrane where it constitutes about 20% of the total lipid composition. It is essential for the optimal function of numerous enzymes that are involved in mitochondrial energy metabolism (Wikipedia). Cardiolipin biosynthesis occurs mainly in the mitochondria, but there also exists an alternative synthesis route for CDP-diacylglycerol that takes place in the endoplasmic reticulum. This second route may supplement this pathway. All membrane-localized enzymes are coloured dark green in the image. First, dihydroxyacetone phosphate (or glycerone phosphate) from glycolysis is used by the cytosolic enzyme glycerol-3-phosphate dehydrogenase [NAD(+)] to synthesize sn-glycerol 3-phosphate. Second, the mitochondrial outer membrane enzyme glycerol-3-phosphate acyltransferase esterifies an acyl-group to the sn-1 position of sn-glycerol 3-phosphate to form 1-acyl-sn-glycerol 3-phosphate (lysophosphatidic acid or LPA). Third, the enzyme 1-acyl-sn-glycerol-3-phosphate acyltransferase converts LPA into phosphatidic acid (PA or 1,2-diacyl-sn-glycerol 3-phosphate) by esterifying an acyl-group to the sn-2 position of the glycerol backbone. PA is then transferred to the inner mitochondrial membrane to continue cardiolipin synthesis. Fourth, magnesium-dependent phosphatidate cytidylyltransferase catalyzes the conversion of PA into CDP-diacylglycerol. Fifth, CDP-diacylglycerol--glycerol-3-phosphate 3-phosphatidyltransferase synthesizes phosphatidylglycerophosphate (PGP). Sixth, phosphatidylglycerophosphatase and protein-tyrosine phosphatase dephosphorylates PGP to form phosphatidylglycerol (PG). Last, cardiolipin synthase catalyzes the synthesis of cardiolipin by transferring a phosphatidyl group from a second CDP-diacylglycerol to PG. It requires a divalent metal cation cofactor.

Proteins
Glycerol-3-phosphate dehydrogenase [NAD(+)], cytoplasmic (GPD1, P21695); 1-Acyl-sn-glycerol-3-phosphate acyltransferase epsilon (AGPAT5, Q9NUQ2); Phosphatidate cytidylyltransferase 2 (CDS2, O95674); CDP-diacylglycerol--glycerol-3-phosphate 3-phosphatidyltransferase, mitochondrial (PGS1, Q32NB8); Phosphatidylglycerophosphatase and protein-tyrosine phosphatase 1 (PTPMT1, Q8WUK0); Cardiolipin synthase (CRLS1, Q9UJA2); Glycerol-3-phosphate acyltransferase

Genes in the diagram
GPAM

Metabolites
Coenzyme A; Cytidine monophosphate; Cytidine triphosphate; Decanoyl-CoA; Dihydroxyacetone phosphate; Glycerol 3-phosphate; Hydrogen Ion; Isopentadecanoyl-CoA; LysoPA(10:0/0:0); NAD; NADH; PA(10:0/i-15:0); PG(16:0/16:0); Phosphate; Pyrophosphate; Water

Reactions among these elements
1. Dihydroxyacetone phosphate + NADH => Glycerol 3-phosphate + NAD; catalysed by Glycerol-3-phosphate dehydrogenase [NAD(+)], cytoplasmic (GPD1)
2. Decanoyl-CoA + Glycerol 3-phosphate => Coenzyme A + LysoPA(10:0/0:0); catalysed by Glycerol-3-phosphate acyltransferase (GPAM), glycerol-3-phosphate acyltransferase
3. LysoPA(10:0/0:0) + Isopentadecanoyl-CoA => Coenzyme A + PA(10:0/i-15:0); catalysed by 1-Acyl-sn-glycerol-3-phosphate acyltransferase epsilon

References
PMID 16678169, PMID 21173190, PMID 22409430, PMID 16460752